The Consensus Genome-Scale Metabolic Model of Yeast (hongzhonglu/digital_cell_course): Alanine, aspartate and glutamate metabolism
Organism: Saccharomyces cerevisiae S288C
13 reactions and 15 genes.

1. 1-pyrroline-5-carboxylate dehydrogenase, EC 1.2.1.88
   1-pyrroline-5-carboxylate + 2 H2O + NAD → H+ + L-glutamate + NADH  (mitochondrion)
   Genes: PUT2
   Evidence: PMID 387737
   KEGG R00707; MetaNetX MNXR102301
   Note: rxnDirection curated (PR #227)

2. L-alanine transaminase, EC 2.6.1.2
   2-oxoglutarate + L-alanine ⇌ L-glutamate + pyruvate  (mitochondrion)
   Genes: ALT1
   KEGG R00258; MetaNetX MNXR95698

3. aspartate transaminase, EC 2.6.1.1
   2-oxoglutarate + L-aspartate ⇌ L-glutamate + oxaloacetate  (peroxisome)
   Genes: AAT2
   Evidence: PMID 9288922
   KEGG R00355; MetaNetX MNXR96079

4. Monoamide of a dicarboxylic acid amidohydrolase, EC 3.5.1.3
   H2O + 2-Oxoglutaramate ⇌ 2-oxoglutarate + ammonium  (cytoplasm)
   Genes: NIT3
   KEGG R03804; MetaNetX MNXR108439
   Note: added after new annotation (PR #142)

5. 4-aminobutyrate transaminase, EC 2.6.1.19
   2-oxoglutarate + gamma-aminobutyrate → L-glutamate + succinic semialdehyde  (cytoplasm)
   Genes: UGA1
   Evidence: PMID 10590462
   KEGG R01648; MetaNetX MNXR95186

6. aspartate transaminase, EC 2.6.1.1
   2-oxoglutarate + L-aspartate ⇌ L-glutamate + oxaloacetate  (cytoplasm)
   Genes: AAT2
   Evidence: PMID 1859361
   KEGG R00355; MetaNetX MNXR96079

7. glutamate decarboxylase, EC 4.1.1.15
   H+ + L-glutamate → carbon dioxide + gamma-aminobutyrate  (cytoplasm)
   Genes: GAD1
   Evidence: PMID 11031268
   KEGG R00261; MetaNetX MNXR95942

8. glutamine synthetase, EC 6.3.1.2
   ammonium + ATP + L-glutamate → ADP + H+ + L-glutamine + phosphate  (cytoplasm)
   Genes: GLN1
   Evidence: PMID 9611819
   KEGG R00253; MetaNetX MNXR100024

9. asparagine synthase (glutamine-hydrolysing), EC 6.3.5.4
   ATP + H2O + L-aspartate + L-glutamine → AMP + diphosphate + H+ + L-asparagine + L-glutamate  (cytoplasm)
   Genes: ASN2 or ASN1
   Evidence: PMID 9881155
   KEGG R00578; MetaNetX MNXR96059

10. glutamate synthase (NADH2), EC 1.4.1.14
   2-oxoglutarate + H+ + L-glutamine + NADH → 2 L-glutamate + NAD  (cytoplasm)
   Genes: GLT1
   Evidence: PMID 9657994
   KEGG R00093; MetaNetX MNXR100289

11. glutamine-fructose-6-phosphate transaminase, EC 2.6.1.16
   D-fructose 6-phosphate + L-glutamine → alpha-D-glucosamine 6-phosphate + L-glutamate  (cytoplasm)
   Genes: YMR084W or GFA1
   Evidence: PMID 2656689
   KEGG R00768; MetaNetX MNXR106675
   Note: alternative MetaNetX ID MNXR124393 (PR #220)

12. succinate-semialdehyde dehydrogenase (NADP), EC 1.2.1.16
   H2O + NADP(+) + succinic semialdehyde → 2 H+ + NADPH + succinate  (cytoplasm)
   Genes: UGA2
   Evidence: PMID 11031268
   KEGG R00714; MetaNetX MNXR104541

13. glutamate dehydrogenase (NADP), EC 1.4.1.4
   2-oxoglutarate + ammonium + H+ + NADPH → H2O + L-glutamate + NADP(+)  (cytoplasm)
   Genes: GDH3 or GDH1
   KEGG R00248; MetaNetX MNXR100086